Cardiolipin Biosynthesis CL(16:1(9Z)/18:2(9Z,12Z)/22:5(4Z,7Z,10Z,13Z,16Z)/22:5(4Z,7Z,10Z,13Z,16Z)) (SMP0093232, PW094253)

Organism: Rattus norvegicus
Category: Metabolic

Summary:
Cardiolipin (CL) is an important component of the inner mitochondrial membrane where it constitutes about 20% of the total lipid composition. It is essential for the optimal function of numerous enzymes that are involved in mitochondrial energy metabolism (Wikipedia). Cardiolipin biosynthesis occurs mainly in the mitochondria, but there also exists an alternative synthesis route for CDP-diacylglycerol that takes place in the endoplasmic reticulum. This second route may supplement this pathway. All membrane-localized enzymes are coloured dark green in the image. First, dihydroxyacetone phosphate (or glycerone phosphate) from glycolysis is used by the cytosolic enzyme glycerol-3-phosphate dehydrogenase [NAD(+)] to synthesize sn-glycerol 3-phosphate. Second, the mitochondrial outer membrane enzyme glycerol-3-phosphate acyltransferase esterifies an acyl-group to the sn-1 position of sn-glycerol 3-phosphate to form 1-acyl-sn-glycerol 3-phosphate (lysophosphatidic acid or LPA). Third, the enzyme 1-acyl-sn-glycerol-3-phosphate acyltransferase converts LPA into phosphatidic acid (PA or 1,2-diacyl-sn-glycerol 3-phosphate) by esterifying an acyl-group to the sn-2 position of the glycerol backbone. PA is then transferred to the inner mitochondrial membrane to continue cardiolipin synthesis. Fourth, magnesium-dependent phosphatidate cytidylyltransferase catalyzes the conversion of PA into CDP-diacylglycerol. Fifth, CDP-diacylglycerol--glycerol-3-phosphate 3-phosphatidyltransferase synthesizes phosphatidylglycerophosphate (PGP). Sixth, phosphatidylglycerophosphatase and protein-tyrosine phosphatase dephosphorylates PGP to form phosphatidylglycerol (PG). Last, cardiolipin synthase catalyzes the synthesis of cardiolipin by transferring a phosphatidyl group from a second CDP-diacylglycerol to PG. It requires a divalent metal cation cofactor.

Reactions and transport:
1. NADH + Dihydroxyacetone phosphate + Hydrogen Ion => NAD + Glycerol 3-phosphate; catalyst: Glycerol-3-phosphate dehydrogenase [NAD(+)], cytoplasmic (Gpd1l)
2. Palmitoleyl-CoA + Glycerol 3-phosphate => Coenzyme A + LPA(16:1(9Z)/0:0); catalyst: Glycerol-3-phosphate acyltransferase 2, mitochondrial (Gpat2)
3. Linoleoyl-CoA + LPA(16:1(9Z)/0:0) => Coenzyme A + PA(16:1(9Z)/18:2(9Z,12Z)); catalyst: 1-acylglycerol-3-phosphate O-acyltransferase 1
4. Transport: PA(16:1(9Z)/18:2(9Z,12Z)) [Mitochondrial Outer Membrane] => PA(16:1(9Z)/18:2(9Z,12Z)) [Mitochondrial Inner Membrane]
5. PA(16:1(9Z)/18:2(9Z,12Z)) + Cytidine triphosphate => Pyrophosphate + CDP-DG(16:1(9Z)/18:2(9Z,12Z)); catalyst: Phosphatidate cytidylyltransferase (Cds2); EC 2.7.7.41
6. CDP-DG(16:1(9Z)/18:2(9Z,12Z)) + Glycerol 3-phosphate => Cytidine monophosphate + PGP(16:1(9Z)/18:2(9Z,12Z)); catalyst: CDP-diacylglycerol--glycerol-3-phosphate 3-phosphatidyltransferase (Pgs1); EC 2.7.8.5
7. Water + PGP(16:1(9Z)/18:2(9Z,12Z)) => PG(16:1(9Z)/18:2(9Z,12Z)) + Phosphate; catalyst: Phosphatidylglycerophosphatase and protein-tyrosine phosphatase 1 (Ptpmt1)
8. PG(16:1(9Z)/18:2(9Z,12Z)) + CDP-DG(22:5(4Z,7Z,10Z,13Z,16Z)/22:5(4Z,7Z,10Z,13Z,16Z)) => Cytidine monophosphate + CL(16:1(9Z)/18:2(9Z,12Z)/22:5(4Z,7Z,10Z,13Z,16Z)/22:5(4Z,7Z,10Z,13Z,16Z)); catalyst: Cardiolipin synthase (CMP-forming) (Crls1)

Linked pathways:
Glycolysis via Dihydroxyacetone phosphate

Proteins:
Phosphatidate cytidylyltransferase (Cds2, G3V8W2); Phosphatidylglycerophosphatase and protein-tyrosine phosphatase 1 (Ptpmt1, G3V7B6); CDP-diacylglycerol--glycerol-3-phosphate 3-phosphatidyltransferase (Pgs1, D4A5W8); Cardiolipin synthase (CMP-forming) (Crls1, Q5U2V5); Glycerol-3-phosphate dehydrogenase [NAD(+)] (Gpd1l, D3ZAP9); Glycerol-3-phosphate acyltransferase 2, mitochondrial (Gpat2, D3ZI76); 1-acylglycerol-3-phosphate O-acyltransferase 1

Metabolites:
CDP-DG(16:1(9Z)/18:2(9Z,12Z)); CDP-DG(22:5(4Z,7Z,10Z,13Z,16Z)/22:5(4Z,7Z,10Z,13Z,16Z)); CL(16:1(9Z)/18:2(9Z,12Z)/22:5(4Z,7Z,10Z,13Z,16Z)/22:5(4Z,7Z,10Z,13Z,16Z)); Coenzyme A; Cytidine monophosphate; Cytidine triphosphate; Dihydroxyacetone phosphate; Glycerol 3-phosphate; Hydrogen Ion; LPA(16:1(9Z)/0:0); Linoleoyl-CoA; NAD; NADH; PA(16:1(9Z)/18:2(9Z,12Z)); PG(16:1(9Z)/18:2(9Z,12Z)); PGP(16:1(9Z)/18:2(9Z,12Z)); Palmitoleyl-CoA; Phosphate; Pyrophosphate; Water